A KEGG organism pathway
Organism: Anatilimnocola aggregata (Prokaryotes > Bacteria > Planctomycetota > Anatilimnocola) (part 6 of 7)
Genes are placed on KEGG's reference pathway by orthology. The organism may not use every step.

Further reactions:
* (S)-Methylmalonate semialdehyde <=> Methylmalonate. (S)-Methylmalonate semialdehyde + NAD+ + H2O <=> Methylmalonate + NADH + H+ (R03869, EC 1.2.1.3). Catalysed by aldehyde dehydrogenase (NAD+): betB.
* D-Phenylalanine <=> Phenylpyruvate. D-Phenylalanine + H2O + Quinone <=> Phenylpyruvate + Ammonia + Hydroquinone (R01374, EC 1.4.5.1). Catalysed by D-amino-acid dehydrogenase: dadA (ETAA8_57550).
* Itaconate <=> Itaconyl-CoA. ATP + Itaconate + CoA <=> ADP + Orthophosphate + Itaconyl-CoA (R02404, EC 6.2.1.5). Catalysed by succinyl-CoA synthetase alpha subunit: sucD_1; succinyl-CoA synthetase beta subunit: sucC.
* Glycerone phosphate <=> Methylglyoxal. Glycerone phosphate <=> Methylglyoxal + Orthophosphate (R01016, EC 4.2.3.3). Catalysed by methylglyoxal synthase: mgsA (ETAA8_07770).
* D-Fructose 6-phosphate <=> D-Fructose 1,6-bisphosphate. Diphosphate + D-Fructose 6-phosphate <=> Orthophosphate + D-Fructose 1,6-bisphosphate (R00764, EC 2.7.1.90). Catalysed by ATP-dependent phosphofructokinase / diphosphate-dependent phosphofructokinase: pfkA_1, pfp_1, pfp_2, pfkA_2.
* Guanosine 3'-diphosphate 5'-triphosphate <=> Guanosine 3',5'-bis(diphosphate). Guanosine 3'-diphosphate 5'-triphosphate + H2O <=> Guanosine 3',5'-bis(diphosphate) + Orthophosphate (R03409, EC 3.6.1.11, 3.6.1.40). Catalysed by exopolyphosphatase / guanosine-5'-triphosphate,3'-diphosphate pyrophosphatase: ppx (ETAA8_38380).
* GDP <=> GTP. GTP + Pyruvate <=> GDP + Phosphoenolpyruvate (R00430, EC 2.7.1.40). Catalysed by pyruvate kinase: pyk, pykF_1, pykF_2.
* GTP <=> 3',5'-Cyclic GMP. GTP <=> 3',5'-Cyclic GMP + Diphosphate (R00434, EC 4.6.1.1). Catalysed by adenylate cyclase: cyaA_1 (ETAA8_36550), cyaA_2 (ETAA8_62970); adenylate cyclase, class 2: ETAA8_48500.
* Guanine <=> GMP. GMP + Diphosphate <=> Guanine + 5-Phospho-alpha-D-ribose 1-diphosphate (R01229, EC 2.4.2.8). Catalysed by hypoxanthine phosphoribosyltransferase: hpt (ETAA8_69940).
* Xanthine <=> Xanthosine 5'-phosphate. Xanthosine 5'-phosphate + Diphosphate <=> Xanthine + 5-Phospho-alpha-D-ribose 1-diphosphate (R02142, EC 2.4.2.8). Catalysed by hypoxanthine phosphoribosyltransferase: hpt.
* Xanthosine 5'-phosphate <=> Xanthosine. Xanthosine 5'-phosphate + H2O <=> Xanthosine + Orthophosphate (R02719, EC 3.1.3.5). Catalysed by 5'-nucleotidase: yutF; 5'/3'-nucleotidase: surE.
* Xanthosine <=> Xanthine. Xanthosine + Orthophosphate <=> Xanthine + alpha-D-Ribose 1-phosphate (R02297, EC 2.4.2.1). Catalysed by purine-nucleoside phosphorylase: punA_1, punA_2.
* dGTP <=> dGMP. dGTP + H2O <=> dGMP + Diphosphate (R01855, EC 3.6.1.-). Catalysed by XTP/dITP diphosphohydrolase: ETAA8_06420.
* dGTP <=> Deoxyguanosine. dGTP + H2O <=> Deoxyguanosine + Triphosphate (R01856, EC 3.1.5.1). Catalysed by dGTPase: dgt (ETAA8_49170).
* Deoxyguanosine <=> dGMP. dGMP + H2O <=> Deoxyguanosine + Orthophosphate (R01968, EC 3.1.3.5). Catalysed by 5'-nucleotidase: yutF; 5'/3'-nucleotidase: surE.
* Deoxyguanosine <=> Guanine. Deoxyguanosine + Orthophosphate <=> Guanine + 2-Deoxy-D-ribose 1-phosphate (R01969, EC 2.4.2.1). Catalysed by purine-nucleoside phosphorylase: punA_1, punA_2.
* Dihydrofolate <=> Folate. Dihydrofolate + NAD+ <=> Folate + NADH + H+ (R02235, EC 1.5.1.3). Catalysed by dihydrofolate reductase: dhfrIII.
* Folate <=> Tetrahydrofolate. Tetrahydrofolate + 2 NAD+ <=> Folate + 2 NADH + 2 H+ (R00937, EC 1.5.1.3). Catalysed by dihydrofolate reductase: dhfrIII.
* Tetrahydrofolate <=> 10-Formyltetrahydrofolate. 10-Formyltetrahydrofolate + H2O <=> Formate + Tetrahydrofolate (R00944, EC 3.5.1.10). Catalysed by formyltetrahydrofolate deformylase: purU (ETAA8_51540).
* Folinic acid <=> 5,10-Methenyltetrahydrofolate. ATP + Folinic acid + H+ <=> ADP + Orthophosphate + 5,10-Methenyltetrahydrofolate (R02301, EC 6.3.3.2). Catalysed by 5-formyltetrahydrofolate cyclo-ligase: ETAA8_04280.
* Tetrahydrofolate <=> 10-Formyltetrahydrofolate. L-Methionyl-tRNA + 10-Formyltetrahydrofolate <=> Tetrahydrofolate + N-Formylmethionyl-tRNA (R03940, EC 2.1.2.9). Catalysed by methionyl-tRNA formyltransferase: fmt (ETAA8_60840).
* Tetrahydrofolate <=> 5,10-Methenyltetrahydrofolate. 5'-Phosphoribosylglycinamide + 5,10-Methenyltetrahydrofolate + H2O <=> 5'-Phosphoribosyl-N-formylglycinamide + Tetrahydrofolate (R04326, EC 2.1.2.2). Catalysed by phosphoribosylglycinamide formyltransferase 1: purN.
* Folate <=> Tetrahydrofolate. Tetrahydrofolate + 2 NADP+ <=> Folate + 2 NADPH + 2 H+ (R00940, EC 1.5.1.3). Catalysed by dihydrofolate reductase: dhfrIII.
* Dihydrofolate <=> Folate. Dihydrofolate + NADP+ <=> Folate + NADPH + H+ (R02236, EC 1.5.1.3). Catalysed by dihydrofolate reductase: dhfrIII.
* Thiosulfate <=> Sulfite. Thiosulfate + Cyanide ion <=> Sulfite + Thiocyanate (R01931, EC 2.8.1.1). Catalysed by thiosulfate sulfurtransferase: ETAA8_51950; thiosulfate sulfurtransferase: moeZ_1 (ETAA8_17530), moeZ_3 (ETAA8_46070).
* Adenosine <=> Adenine. Adenosine + Orthophosphate <=> Adenine + alpha-D-Ribose 1-phosphate (R01561, EC 2.4.2.1). Catalysed by purine-nucleoside phosphorylase: punA_1, punA_2.
* AMP <=> Adenine. AMP + Diphosphate <=> Adenine + 5-Phospho-alpha-D-ribose 1-diphosphate (R00190, EC 2.4.2.7). Catalysed by adenine phosphoribosyltransferase: apt (ETAA8_67580).
* P1,P4-Bis(5'-adenosyl)tetraphosphate <=> ATP. P1,P4-Bis(5'-adenosyl)tetraphosphate + H2O <=> ATP + AMP (R00184, EC 3.6.1.17). Catalysed by bis(5'-nucleosidyl)-tetraphosphatase: mutT4 (ETAA8_66730).
* ATP <=> 3',5'-Cyclic AMP. ATP <=> 3',5'-Cyclic AMP + Diphosphate (R00089, EC 4.6.1.1). Catalysed by adenylate cyclase: cyaA_1, cyaA_2; adenylate cyclase, class 2: ETAA8_48500.
* 3',5'-Cyclic AMP <=> AMP. 3',5'-Cyclic AMP + H2O <=> AMP (R00191, EC 3.1.4.53). Catalysed by 3',5'-cyclic-AMP phosphodiesterase: cpdA (ETAA8_34570).
* dATP <=> dADP. dATP + Pyruvate <=> dADP + Phosphoenolpyruvate (R01138, EC 2.7.1.40). Catalysed by pyruvate kinase: pyk, pykF_1, pykF_2.
* dADP <=> dAMP. ATP + dAMP <=> ADP + dADP (R01547, EC 2.7.4.3). Catalysed by adenylate kinase: adk_2.
* dAMP <=> Deoxyadenosine. dAMP + H2O <=> Deoxyadenosine + Orthophosphate (R02088, EC 3.1.3.5). Catalysed by 5'-nucleotidase: yutF; 5'/3'-nucleotidase: surE.
* Deoxyadenosine <=> Adenine. Deoxyadenosine + Orthophosphate <=> Adenine + 2-Deoxy-D-ribose 1-phosphate (R02557, EC 2.4.2.1). Catalysed by purine-nucleoside phosphorylase: punA_1, punA_2.
* Sulfite <=> Sulfate. Sulfite + Oxygen + H2O <=> Sulfate + Hydrogen peroxide (R00533, EC 1.8.3.1). Catalysed by sulfite oxidase: ETAA8_28150.
* Methanethiol <=> Dimethyl sulfide. S-Adenosyl-L-methionine + Methanethiol <=> S-Adenosyl-L-homocysteine + Dimethyl sulfide (R11546, EC 2.1.1.334). Catalysed by methanethiol S-methyltransferase: ETAA8_47830.
* Cob(I)yrinate a,c diamide <=> Adenosyl cobyrinate a,c diamide. Cob(I)yrinate a,c diamide + ATP <=> Adenosyl cobyrinate a,c diamide + Triphosphate (R05220, EC 2.5.1.17). Catalysed by cob(I)alamin adenosyltransferase: yvqK.
* 1-(5'-Phosphoribosyl)-5-amino-4-imidazolecarboxamide <=> 5-Amino-4-imidazolecarboxyamide. 1-(5'-Phosphoribosyl)-5-amino-4-imidazolecarboxamide + Diphosphate <=> 5-Amino-4-imidazolecarboxyamide + 5-Phospho-alpha-D-ribose 1-diphosphate (R04378, EC 2.4.2.7). Catalysed by adenine phosphoribosyltransferase: apt.
* Hypoxanthine <=> Adenine. Adenine + H2O <=> Hypoxanthine + Ammonia (R01244, EC 3.5.4.2). Catalysed by adenine deaminase: adeC (ETAA8_33730).
* Hypoxanthine <=> Deoxyinosine. Deoxyinosine + Orthophosphate <=> Hypoxanthine + 2-Deoxy-D-ribose 1-phosphate (R02748, EC 2.4.2.1). Catalysed by purine-nucleoside phosphorylase: punA_1, punA_2.
* IMP <=> Hypoxanthine. IMP + Diphosphate <=> Hypoxanthine + 5-Phospho-alpha-D-ribose 1-diphosphate (R01132, EC 2.4.2.8). Catalysed by hypoxanthine phosphoribosyltransferase: hpt.
* Dimethylallyl diphosphate <=> tRNA containing 6-isopentenyladenosine. Dimethylallyl diphosphate + tRNA adenine <=> Diphosphate + tRNA containing 6-isopentenyladenosine (R01122, EC 2.5.1.75). Catalysed by tRNA dimethylallyltransferase: miaA (ETAA8_49880).
* 3-Methyl-2-oxobutanoic acid <=> [Dihydrolipoyllysine-residue (2-methylpropanoyl)transferase] S-(2-methylpropanoyl)dihydrolipoyllysine. 3-Methyl-2-oxobutanoic acid + Enzyme N6-(lipoyl)lysine <=> [Dihydrolipoyllysine-residue (2-methylpropanoyl)transferase] S-(2-methylpropanoyl)dihydrolipoyllysine + CO2 (R01701, EC 1.2.4.4). Catalysed by 2-oxoisovalerate dehydrogenase E1 component: acoA.
* 2-Oxobutanoate <=> 2-(alpha-Hydroxypropyl)thiamine diphosphate. 2-Oxobutanoate + Thiamin diphosphate <=> 2-(alpha-Hydroxypropyl)thiamine diphosphate + CO2 (R10996, EC 1.2.4.4). Catalysed by 2-oxoisovalerate dehydrogenase E1 component: acoA.
* 2-(alpha-Hydroxypropyl)thiamine diphosphate <=> Enzyme N6-(S-propyldihydrolipoyl)lysine. 2-(alpha-Hydroxypropyl)thiamine diphosphate + Enzyme N6-(lipoyl)lysine <=> Enzyme N6-(S-propyldihydrolipoyl)lysine + Thiamin diphosphate (R10997, EC 1.2.4.4). Catalysed by 2-oxoisovalerate dehydrogenase E1 component: acoA.
* (S)-3-Methyl-2-oxopentanoic acid <=> [Dihydrolipoyllysine-residue (2-methylpropanoyl)transferase] S-(2-methylbutanoyl)dihydrolipoyllysine. (S)-3-Methyl-2-oxopentanoic acid + Enzyme N6-(lipoyl)lysine <=> [Dihydrolipoyllysine-residue (2-methylpropanoyl)transferase] S-(2-methylbutanoyl)dihydrolipoyllysine + CO2 (R04225, EC 1.2.4.4). Catalysed by 2-oxoisovalerate dehydrogenase E1 component: acoA.
* alpha-D-Glucose <=> D-Fructose (R00878, EC 5.3.1.5). Catalysed by xylose isomerase: xylA (ETAA8_64170).
* D-Fructose 1-phosphate <=> Glycerone phosphate. D-Fructose 1-phosphate <=> Glycerone phosphate + D-Glyceraldehyde (R02568, EC 4.1.2.13). Catalysed by fructose-bisphosphate aldolase, class II: fda.
* alpha-D-Glucose <=> beta-D-Glucose (R01602, EC 5.1.3.3). Catalysed by aldose 1-epimerase: mro, galM.
* beta-D-Glucose <=> beta-D-Glucose 6-phosphate. ATP + beta-D-Glucose <=> ADP + beta-D-Glucose 6-phosphate (R01600, EC 2.7.1.2). Catalysed by glucokinase: glcK_1, glcK_2, gmuE.
* beta-D-Glucose <=> beta-D-Glucose 6-phosphate. Polyphosphate + beta-D-Glucose <=> Polyphosphate + beta-D-Glucose 6-phosphate (R02187, EC 2.7.1.63). Catalysed by polyphosphate glucokinase: ppgK.
* CTP <=> CMP. CTP + H2O <=> CMP + Diphosphate (R00515, EC 3.6.1.-). Catalysed by nucleoside triphosphate pyrophosphatase: yhdE (ETAA8_67160).
* CMP <=> Cytidine. CMP + H2O <=> Cytidine + Orthophosphate (R00511, EC 3.1.3.5). Catalysed by 5'-nucleotidase: yutF; 5'/3'-nucleotidase: surE.
* Cytidine <=> Uridine. Cytidine + H2O <=> Uridine + Ammonia (R01878, EC 3.5.4.5). Catalysed by cytidine deaminase: cdd (ETAA8_18800).
* Uracil <=> Cytosine. Cytosine + H2O <=> Uracil + Ammonia (R00974, EC 3.5.4.1). Catalysed by cytosine/creatinine deaminase: tadA_2 (ETAA8_48550).
* CDP <=> CMP. ATP + CMP <=> ADP + CDP (R00512, EC 2.7.4.25). Catalysed by CMP/dCMP kinase: cmk (ETAA8_37150).
* dCTP <=> dUTP. dCTP + H2O <=> dUTP + Ammonia (R02325, EC 3.5.4.13). Catalysed by dCTP deaminase: dcd (ETAA8_15160).
* dUDP <=> dUMP. ATP + dUMP <=> ADP + dUDP (R02098, EC 2.7.4.9). Catalysed by dTMP kinase: tmk.
* L-Lysine <=> (3S)-3,6-Diaminohexanoate (R00461, EC 5.4.3.2). Catalysed by lysine 2,3-aminomutase: kamA (ETAA8_03270).
* Cadaverine <=> 5-Aminopentanal. Cadaverine + H2O + Oxygen <=> 5-Aminopentanal + Ammonia + Hydrogen peroxide (R06740, EC 1.4.3.21). Catalysed by primary-amine oxidase: maoII_1 (ETAA8_05960), maoII_2 (ETAA8_32490).
* L-Serine <=> Dehydroalanine. L-Serine <=> Dehydroalanine + H2O (R00590, EC 4.3.1.17). Catalysed by L-serine dehydratase: sdhA.
* L-Serine <=> 5,10-Methylenetetrahydromethanopterin. L-Serine + 5,6,7,8-Tetrahydromethanopterin <=> 5,10-Methylenetetrahydromethanopterin + Glycine + H2O (R09099, EC 2.1.2.1). Catalysed by glycine hydroxymethyltransferase: glyA.
* Chitin <=> N-Acetyl-D-glucosamine. Chitin + H2O <=> N-Acetyl-D-glucosamine + Chitin (R01206, EC 3.2.1.14). Catalysed by chitinase: chiA1 (ETAA8_15700).
* Chitin <=> Chitobiose. Chitin + H2O <=> Chitobiose + Chitin (R02334, EC 3.2.1.14). Catalysed by chitinase: chiA1.
* Uroporphyrinogen I <=> Coproporphyrinogen I. Uroporphyrinogen I <=> Coproporphyrinogen I + 4 CO2 (R04972, EC 4.1.1.37). Catalysed by uroporphyrinogen decarboxylase: hemE.
* Protoporphyrin <=> Magnesium protoporphyrin. ATP + Protoporphyrin + Magnesium cation + H2O <=> ADP + Orthophosphate + Magnesium protoporphyrin + 2 H+ (R03877, EC 6.6.1.1). Catalysed by magnesium chelatase subunit I: ETAA8_09910.
* Heme <=> Heme O. Heme + H2O + trans,trans-Farnesyl diphosphate <=> Heme O + Diphosphate (R07411, EC 2.5.1.141). Catalysed by heme o synthase: ctaB1 (ETAA8_67950).
* Heme O <=> Heme A. Heme O + H2O + 2 Acceptor <=> Heme A + 2 Reduced acceptor (R07412, EC 1.17.99.9). Catalysed by heme a synthase: ctaA (ETAA8_67940).
* Hydroxyproline <=> L-1-Pyrroline-3-hydroxy-5-carboxylate. Hydroxyproline + NAD+ <=> L-1-Pyrroline-3-hydroxy-5-carboxylate + NADH + H+ (R03291, EC 1.5.1.2). Catalysed by pyrroline-5-carboxylate reductase: proC.
* Hydroxyproline <=> L-1-Pyrroline-3-hydroxy-5-carboxylate. Hydroxyproline + NADP+ <=> L-1-Pyrroline-3-hydroxy-5-carboxylate + NADPH + H+ (R03293, EC 1.5.1.2). Catalysed by pyrroline-5-carboxylate reductase: proC.
* alpha-D-Ribose 1-phosphate <=> D-Ribose 5-phosphate (R01057, EC 5.4.2.2). Catalysed by phosphoglucomutase: pgcA.
* UMP <=> UTP. UTP + H2O <=> UMP + Diphosphate (R00662, EC 3.6.1.-). Catalysed by nucleoside triphosphate pyrophosphatase: yhdE.
* UMP <=> Uridine. UMP + H2O <=> Uridine + Orthophosphate (R00963, EC 3.1.3.5). Catalysed by 5'-nucleotidase: yutF; 5'/3'-nucleotidase: surE.
* UMP <=> Uracil. UMP + Diphosphate <=> Uracil + 5-Phospho-alpha-D-ribose 1-diphosphate (R00966, EC 2.4.2.9). Catalysed by uracil phosphoribosyltransferase: upp (ETAA8_59870).
* Riboflavin <=> FMN. FMN + H2O <=> Riboflavin + Orthophosphate (R00548, EC 3.1.3.102). Catalysed by riboflavin kinase / FMN hydrolase: ETAA8_37520.
* Thiamin diphosphate <=> Thiamin monophosphate. Thiamin diphosphate + H2O <=> Thiamin monophosphate + Orthophosphate (R00615, EC 3.6.1.-). Catalysed by ribosome biogenesis GTPase / thiamine phosphate phosphatase: rsgA.
* Thiamin diphosphate <=> Thiamin triphosphate. Thiamin diphosphate + ADP <=> Thiamin triphosphate + AMP (R11319, EC 2.7.4.3). Catalysed by adenylate kinase: adk_2.
* Inositol 1-phosphate <=> myo-Inositol. Inositol 1-phosphate + H2O <=> myo-Inositol + Orthophosphate (R01185, EC 3.1.3.25). Catalysed by myo-inositol-1(or 4)-monophosphatase: suhB.
* 2-Polyprenyl-6-methoxy-1,4-benzoquinone <=> 2-Polyprenyl-3-methyl-6-methoxy-1,4-benzoquinone. 2-Polyprenyl-6-methoxy-1,4-benzoquinone + S-Adenosyl-L-methionine <=> 2-Polyprenyl-3-methyl-6-methoxy-1,4-benzoquinone + S-Adenosyl-L-homocysteine (R08774). Catalysed by demethylmenaquinone methyltransferase / 2-methoxy-6-polyprenyl-1,4-benzoquinol methylase: ubiE_2.
* Links Ubiquinol and Ubiquinone. 2 Ubiquinol + Oxygen + 4 H+ <=> 2 Ubiquinone + 2 H2O + 4 H+ (R11325, EC 7.1.1.7). Catalysed by cytochrome bd ubiquinol oxidase subunit I: ythA (ETAA8_32390).
* meso-2,6-Diaminoheptanedioate <=> UDP-N-acetylmuramoyl-L-alanyl-gamma-D-glutamyl-meso-2,6-diaminopimelate. ATP + UDP-N-acetylmuramoyl-L-alanyl-D-glutamate + meso-2,6-Diaminoheptanedioate <=> ADP + Orthophosphate + UDP-N-acetylmuramoyl-L-alanyl-gamma-D-glutamyl-meso-2,6-diaminopimelate (R02788, EC 6.3.2.13). Catalysed by UDP-N-acetylmuramoyl-L-alanyl-D-glutamate--2,6-diaminopimelate ligase: ETAA8_47270.
* Cellulose <=> Cellodextrin. Cellulose + H2O <=> Cellulose + Cellodextrin (R11307, EC 3.2.1.4). Catalysed by endoglucanase: celH (ETAA8_27380), celV (ETAA8_30390).
* Cellodextrin <=> Cellobiose (R11308, EC 3.2.1.4). Catalysed by endoglucanase: celH, celV.
* D-Glucuronolactone <=> D-Glucarate. D-Glucuronolactone + NAD+ + 2 H2O <=> D-Glucarate + NADH + H+ (R02957, EC 1.2.1.3). Catalysed by aldehyde dehydrogenase (NAD+): betB.
* 2-Dehydro-3-deoxy-L-arabinonate <=> 2,5-Dioxopentanoate. 2-Dehydro-3-deoxy-L-arabinonate <=> 2,5-Dioxopentanoate + H2O (R02278, EC 4.2.1.43). Catalysed by 2-keto-3-deoxy-L-arabinonate dehydratase: araD (ETAA8_26400).
* L-Xylulose <=> L-Xylulose 1-phosphate. ATP + L-Xylulose <=> ADP + L-Xylulose 1-phosphate (R01902, EC 2.7.1.5). Catalysed by rhamnulokinase: rhaB (ETAA8_35370).
* O-Succinyl-L-homoserine <=> 2-Oxobutanoate. O-Succinyl-L-homoserine + H2O <=> 2-Oxobutanoate + Succinate + Ammonia (R00999, EC 2.5.1.48). Catalysed by cystathionine gamma-synthase: mdeA.
* O-Succinyl-L-homoserine <=> L-Homocysteine. O-Succinyl-L-homoserine + Hydrogen sulfide <=> L-Homocysteine + Succinate (R01288, EC 2.5.1.48). Catalysed by cystathionine gamma-synthase: mdeA.
* Indole-3-acetaldehyde <=> Indole-3-acetate. Indole-3-acetaldehyde + NAD+ + H2O <=> Indole-3-acetate + NADH + H+ (R02678, EC 1.2.1.3). Catalysed by aldehyde dehydrogenase (NAD+): betB.
* Formylanthranilate <=> Anthranilate. Formylanthranilate + H2O <=> Formate + Anthranilate (R00988, EC 3.5.1.9). Catalysed by arylformamidase: pcd.
* 3-Hydroxyanthranilate <=> Cinnavalininate. 2 3-Hydroxyanthranilate + 4 Oxygen <=> Cinnavalininate + 2 Superoxide + 2 Hydrogen peroxide + 2 H+ (R02670, EC 1.11.1.6). Catalysed by catalase: katE (ETAA8_03790), katB (ETAA8_58790).
* Nicotinate D-ribonucleotide <=> Nicotinate D-ribonucleoside. Nicotinate D-ribonucleotide + H2O <=> Nicotinate D-ribonucleoside + Orthophosphate (R03346, EC 3.1.3.5). Catalysed by 5'-nucleotidase: yutF; 5'/3'-nucleotidase: surE.
* Nicotinate D-ribonucleoside <=> Nicotinate. Nicotinate D-ribonucleoside + Orthophosphate <=> Nicotinate + alpha-D-Ribose 1-phosphate + H+ (R02295, EC 2.4.2.1). Catalysed by purine-nucleoside phosphorylase: punA_1, punA_2.
* NAD+ <=> NADP+. ATP + NAD+ <=> ADP + NADP+ (R00104, EC 2.7.1.23). Catalysed by NAD+ kinase: ppnK (ETAA8_61510).
* NAD+ <=> NADP+. NADPH + NAD+ <=> NADP+ + NADH (R00112, EC 1.6.1.1). Catalysed by NAD(P) transhydrogenase: sthA (ETAA8_19270).
* dGDP <=> dGTP. dGTP + Pyruvate <=> dGDP + Phosphoenolpyruvate (R01858, EC 2.7.1.40). Catalysed by pyruvate kinase: pyk, pykF_1, pykF_2.
* dGDP <=> dGMP. ATP + dGMP <=> ADP + dGDP (R02090, EC 2.7.4.8). Catalysed by guanylate kinase: gmk.
* dCDP <=> dCMP. ATP + dCMP <=> ADP + dCDP (R01665, EC 2.7.4.25). Catalysed by CMP/dCMP kinase: cmk.
* Links Enzyme N6-(lipoyl)lysine + 4-Methyl-2-oxopentanoate and [Dihydrolipoyllysine-residue (2-methylpropanoyl)transferase] S-(3-methylbutanoyl)dihydrolipoyllysine. 4-Methyl-2-oxopentanoate + Enzyme N6-(lipoyl)lysine <=> [Dihydrolipoyllysine-residue (2-methylpropanoyl)transferase] S-(3-methylbutanoyl)dihydrolipoyllysine + CO2 (R01702, EC 1.2.4.4). Catalysed by 2-oxoisovalerate dehydrogenase E1 component: acoA.
* L-Alanine <=> Pyruvate. L-Alanine + NAD+ + H2O <=> Pyruvate + Ammonia + NADH + H+ (R00396, EC 1.4.1.1). Catalysed by alanine dehydrogenase: ald (ETAA8_55590).
* Formylmethanofuran <=> Formate. Formylmethanofuran + H2O <=> Formate + Methanofuran (R08060, EC 1.2.7.12). Catalysed by formylmethanofuran dehydrogenase subunit A: fhcA; formylmethanofuran dehydrogenase subunit B: fhcB; formylmethanofuran dehydrogenase subunit C: fhcC.
* Formate <=> CO2. Formate + NAD+ <=> H+ + CO2 + NADH (R00519, EC 1.17.1.9). Catalysed by formate dehydrogenase iron-sulfur subunit: dmsB_1 (ETAA8_08140); formate dehydrogenase beta subunit: hndC (ETAA8_36680).
* Formate <=> Oxalate. Oxalate <=> Formate + CO2 (R00522, EC 4.1.1.2). Catalysed by oxalate decarboxylase: oxdD_1 (ETAA8_12440).
* 5,10-Methenyltetrahydromethanopterin <=> 5,10-Methylenetetrahydromethanopterin. 5,10-Methylenetetrahydromethanopterin + NADP+ <=> 5,10-Methenyltetrahydromethanopterin + NADPH (R08059, EC 1.5.1.-). Catalysed by methylenetetrahydrofolate/methylenetetrahydromethanopterin dehydrogenase (NADP+): mtdA.
* Indole <=> L-Tryptophan. L-Serine + Indole <=> L-Tryptophan + H2O (R00674, EC 4.2.1.20). Catalysed by tryptophan synthase alpha chain: trpA; tryptophan synthase beta chain: trpB.
* D-Gluconic acid <=> D-Glucono-1,5-lactone. D-Glucono-1,5-lactone + H2O <=> D-Gluconic acid (R01519, EC 3.1.1.17). Catalysed by gluconolactonase: gnl_1, gnl_2, gnl_3, gnl_4, gnl_5, gnl_6, gnl_8, gnl_9.
* D-Glucono-1,5-lactone <=> beta-D-Glucose. beta-D-Glucose + NAD+ <=> D-Glucono-1,5-lactone + NADH + H+ (R01520, EC 1.1.1.47). Catalysed by glucose 1-dehydrogenase: gdhI_1 (ETAA8_05660), ETAA8_14170, gdhI_2 (ETAA8_33190).
* D-Glucono-1,5-lactone <=> beta-D-Glucose. beta-D-Glucose + NADP+ <=> D-Glucono-1,5-lactone + NADPH + H+ (R01521, EC 1.1.1.47). Catalysed by glucose 1-dehydrogenase: gdhI_1, ETAA8_14170, gdhI_2.
* D-Glucono-1,5-lactone <=> D-Glucose. D-Glucose + Ubiquinone <=> D-Glucono-1,5-lactone + Ubiquinol (R06620, EC 1.1.5.2). Catalysed by quinoprotein glucose dehydrogenase: ETAA8_48470, gdhB_2 (ETAA8_49540).
* D-Gluconic acid <=> 6-Phospho-D-gluconate. ATP + D-Gluconic acid <=> ADP + 6-Phospho-D-gluconate (R01737, EC 2.7.1.12). Catalysed by gluconokinase: gntK (ETAA8_39130).
* O-Phospho-L-serine <=> L-Cysteine. O-Phospho-L-serine + Hydrogen sulfide <=> L-Cysteine + Orthophosphate (R07274, EC 2.5.1.47). Catalysed by cysteine synthase: cysK, cysK1.
* Tryptamine <=> Indole-3-acetaldehyde. Tryptamine + H2O + Oxygen <=> Indole-3-acetaldehyde + Ammonia + Hydrogen peroxide (R02173, EC 1.4.3.4). Catalysed by monoamine oxidase: puo.
* Thymine <=> Thymidine. Thymidine + Orthophosphate <=> Thymine + 2-Deoxy-D-ribose 1-phosphate (R01570, EC 2.4.2.4). Catalysed by thymidine phosphorylase: pdp (ETAA8_10010).
* dTTP <=> dTMP. dTTP + H2O <=> dTMP + Diphosphate (R11323, EC 3.6.1.-). Catalysed by nucleoside triphosphate pyrophosphatase: yhdE.
* Thymidine <=> dTMP. dTMP + H2O <=> Thymidine + Orthophosphate (R01569, EC 3.1.3.5). Catalysed by 5'-nucleotidase: yutF; 5'/3'-nucleotidase: surE.
* 7,8-Diaminononanoate <=> 8-Amino-7-(carboxyamino)nonanoate. 7,8-Diaminononanoate + CO2 <=> 8-Amino-7-(carboxyamino)nonanoate (R12933, EC 6.3.3.3). Catalysed by dethiobiotin synthetase: bioD1.
* 3-Hydroxypimeloyl-CoA <=> 3-Oxopimeloyl-CoA. 3-Hydroxypimeloyl-CoA + NAD+ <=> 3-Oxopimeloyl-CoA + NADH + H+ (R05305, EC 1.1.1.35). Catalysed by 3-hydroxyacyl-CoA dehydrogenase / enoyl-CoA hydratase / 3-hydroxybutyryl-CoA epimerase / enoyl-CoA isomerase: fadB.
* 3-Oxopimeloyl-CoA <=> Glutaryl-CoA. 3-Oxopimeloyl-CoA + CoA <=> Glutaryl-CoA + Acetyl-CoA (R05586, EC 2.3.1.16). Catalysed by acetyl-CoA acyltransferase: fadA.
* Biotin <=> Biotinyl-5'-AMP. ATP + Biotin <=> Diphosphate + Biotinyl-5'-AMP (R01074, EC 6.3.4.15). Catalysed by BirA family transcriptional regulator, biotin operon repressor / biotin---[acetyl-CoA-carboxylase] ligase: birA_2 (ETAA8_38250).
* Biotinyl-5'-AMP <=> Holo-[carboxylase]. Biotinyl-5'-AMP + Apo-[carboxylase] <=> AMP + Holo-[carboxylase] (R05145, EC 6.3.4.15). Catalysed by BirA family transcriptional regulator, biotin operon repressor / biotin---[acetyl-CoA-carboxylase] ligase: birA_2.
* Allantoate <=> (S)-Ureidoglycine. Allantoate + H2O <=> (S)-Ureidoglycine + Ammonia + CO2 (R02423, EC 3.5.3.9). Catalysed by allantoate deiminase: hyuC (ETAA8_33770).
* (S)-Ureidoglycine <=> (S)-Ureidoglycolate. (S)-Ureidoglycine + H2O <=> (S)-Ureidoglycolate + Ammonia (R05554, EC 3.5.3.26). Catalysed by (S)-ureidoglycine aminohydrolase: ETAA8_33780.
* (S)-Ureidoglycolate <=> Ammonia + Glyoxylate. (S)-Ureidoglycolate + H2O <=> Glyoxylate + 2 Ammonia + CO2 (R00469, EC 3.5.1.116). Catalysed by ureidoglycolate amidohydrolase: amaB (ETAA8_33790).
* (S)-Ureidoglycolate <=> Urea. (S)-Ureidoglycolate <=> Glyoxylate + Urea (R00776, EC 4.3.2.3). Catalysed by ureidoglycolate lyase: allA (ETAA8_07120).
* HCO3- <=> CO2. HCO3- + H+ <=> CO2 + H2O (R10092, EC 4.2.1.1). Catalysed by carbonic anhydrase: icfA (ETAA8_18880), mtcA2 (ETAA8_30500), cynT (ETAA8_43930).
* Starch <=> Dextrin. Starch <=> Dextrin + Maltose (R02112, EC 3.2.1.1). Catalysed by maltose alpha-D-glucosyltransferase / alpha-amylase: treS (ETAA8_52430).
* Maltodextrin <=> Maltose. Maltodextrin + H2O <=> Maltose (R11262, EC 3.2.1.1). Catalysed by maltose alpha-D-glucosyltransferase / alpha-amylase: treS.
* Maltose <=> alpha,alpha-Trehalose (R01557, EC 5.4.99.16). Catalysed by maltose alpha-D-glucosyltransferase / alpha-amylase: treS.
* Maltose <=> D-Glucose. Amylose + n D-Glucose <=> n Maltose (R05196, EC 2.4.1.25). Catalysed by 4-alpha-glucanotransferase: malQ; 4-alpha-glucanotransferase: amyA.
* 7,8-Dihydrobiopterin <=> Biopterin. 7,8-Dihydrobiopterin + NADP+ <=> Biopterin + NADPH + H+ (R12644, EC 1.5.1.33). Catalysed by pteridine reductase: ydaD_2 (ETAA8_15230).
* Tetrahydrobiopterin <=> Biopterin. Tetrahydrobiopterin + 2 NADP+ <=> Biopterin + 2 NADPH + 2 H+ (R01812, EC 1.5.1.33). Catalysed by pteridine reductase: ydaD_2.
* 4a-Hydroxytetrahydrobiopterin <=> Dihydrobiopterin. 4a-Hydroxytetrahydrobiopterin <=> Dihydrobiopterin + H2O (R04734, EC 4.2.1.96). Catalysed by 4a-hydroxytetrahydrobiopterin dehydratase: ETAA8_65810.
* Tetrahydrobiopterin <=> 7,8-Dihydrobiopterin. Tetrahydrobiopterin + NADP+ <=> 7,8-Dihydrobiopterin + NADPH + H+ (R11765, EC 1.5.1.3, 1.5.1.33). Catalysed by dihydrofolate reductase: dhfrIII; pteridine reductase: ydaD_2.
* Tyramine <=> 4-Hydroxyphenylacetaldehyde. Tyramine + H2O + Oxygen <=> 4-Hydroxyphenylacetaldehyde + Ammonia + Hydrogen peroxide (R02382, EC 1.4.3.21, 1.4.3.4). Catalysed by monoamine oxidase: puo; primary-amine oxidase: maoII_1, maoII_2.
* (2S)-3-Sulfolactaldehyde <=> (S)-3-Sulfolactate. (2S)-3-Sulfolactaldehyde + NAD+ + H2O <=> (S)-3-Sulfolactate + NADH + H+ (R11677, EC 1.2.1.97). Catalysed by 3-sulfolactaldehyde dehydrogenase: gabD_2.
* L-2,4-Diaminobutanoate <=> 1,3-Diaminopropane. L-2,4-Diaminobutanoate <=> 1,3-Diaminopropane + CO2 (R07650, EC 4.1.1.86). Catalysed by L-2,4-diaminobutyrate decarboxylase: ddc (ETAA8_58630).
* 1,3-Diaminopropane <=> 3-Aminopropanal. 1,3-Diaminopropane + Oxygen + H2O <=> 3-Aminopropanal + Ammonia + Hydrogen peroxide (R03139, EC 1.4.3.21). Catalysed by primary-amine oxidase: maoII_1, maoII_2.
* 3-Dehydrosphinganine <=> Oxidized ceramide. 3-Dehydrosphinganine + Acyl-CoA <=> Oxidized ceramide + CoA (R13552, EC 2.3.1.-). Catalysed by bacterial ceramide synthase: ETAA8_11550.
* Galactosylceramide <=> GM4. Galactosylceramide + N-Acetylneuraminate <=> GM4 + H2O (R04018, EC 3.2.1.18). Catalysed by sialidase-1: nedA_1 (ETAA8_13690), nedA_2 (ETAA8_49160), nedA_3 (ETAA8_61930), ETAA8_66860.
* Galactosylceramide <=> Sulfatide. Sulfatide + H2O <=> Galactosylceramide + Sulfate (R04856, EC 3.1.6.1). Catalysed by arylsulfatase: atsA_6 (ETAA8_05240), atsA_19 (ETAA8_26020), atsA_22 (ETAA8_29910), atsA_32 (ETAA8_39760), atsA_36 (ETAA8_40690), atsA_53 (ETAA8_57700), atsA_55 (ETAA8_65610).
* Reduced FMN <=> Prenylated FMNH2. Dimethylallyl phosphate + Reduced FMN <=> Prenylated FMNH2 + Orthophosphate (R11225, EC 2.5.1.129). Catalysed by flavin prenyltransferase: ETAA8_10700.
* 5,6,7,8-Tetrahydromethanopterin + Formaldehyde <=> 5,10-Methylenetetrahydromethanopterin. 5,6,7,8-Tetrahydromethanopterin + Formaldehyde <=> 5,10-Methylenetetrahydromethanopterin + H2O (R08058, EC 4.2.1.147). Catalysed by 5,6,7,8-tetrahydromethanopterin hydro-lyase: fae_1 (ETAA8_15620), fae_2 (ETAA8_20230).
* D-Galactaro-1,4-lactone <=> 5-Dehydro-4-deoxy-D-glucarate (R10847, EC 5.5.1.27). Catalysed by D-galactarolactone cycloisomerase: rhmD (ETAA8_24950).
* Molybdoenzyme molybdenum cofactor <=> Guanylyl molybdenum cofactor. Molybdoenzyme molybdenum cofactor + GTP <=> Guanylyl molybdenum cofactor + Diphosphate (R11581, EC 2.7.7.77). Catalysed by molybdenum cofactor guanylyltransferase: ETAA8_51260.
* Dopamine <=> 3,4-Dihydroxyphenylacetaldehyde. Dopamine + H2O + Oxygen <=> 3,4-Dihydroxyphenylacetaldehyde + Ammonia + Hydrogen peroxide (R04300, EC 1.4.3.21, 1.4.3.4). Catalysed by monoamine oxidase: puo; primary-amine oxidase: maoII_1, maoII_2.
* 3-Methoxytyramine <=> 3-Methoxy-4-hydroxyphenylacetaldehyde. 3-Methoxytyramine + H2O + Oxygen <=> 3-Methoxy-4-hydroxyphenylacetaldehyde + Hydrogen peroxide + Ammonia (R04890, EC 1.4.3.4). Catalysed by monoamine oxidase: puo.
* 5-Oxoproline <=> L-Glutamate. ATP + 5-Oxoproline + 2 H2O <=> ADP + Orthophosphate + L-Glutamate (R00251, EC 3.5.2.9). Catalysed by 5-oxoprolinase (ATP-hydrolysing): apc3 (ETAA8_15050).
* Propanoate <=> Propanoyl-CoA. ATP + Propanoate + CoA <=> AMP + Diphosphate + Propanoyl-CoA (R00925, EC 6.2.1.1). Catalysed by acetyl-CoA synthetase: acsA.
* Propanoate <=> Propanoyl phosphate. ATP + Propanoate <=> ADP + Propanoyl phosphate (R01353, EC 2.7.2.1). Catalysed by acetate kinase: ackA.
* D-Tagatose 6-phosphate <=> D-Tagatose 1,6-bisphosphate. D-Tagatose 6-phosphate + ATP <=> D-Tagatose 1,6-bisphosphate + ADP (R03236, EC 2.7.1.11). Catalysed by ATP-dependent phosphofructokinase / diphosphate-dependent phosphofructokinase: pfkA_1, pfp_1, pfp_2, pfkA_2.
* myo-Inositol 4-phosphate <=> myo-Inositol. myo-Inositol 4-phosphate + H2O <=> myo-Inositol + Orthophosphate (R01186, EC 3.1.3.25). Catalysed by myo-inositol-1(or 4)-monophosphatase: suhB.
* Agmatine <=> N-Carbamoylputrescine. Agmatine + H2O <=> N-Carbamoylputrescine + Ammonia (R01416, EC 3.5.3.12). Catalysed by agmatine deiminase: aguA (ETAA8_59070).
* N-Carbamoylputrescine <=> Putrescine. N-Carbamoylputrescine + H2O <=> Putrescine + CO2 + Ammonia (R01152, EC 3.5.1.53). Catalysed by N-carbamoylputrescine amidase: ETAA8_59080.
* 4-Aminobutyraldehyde <=> 4-Aminobutanoate. 4-Aminobutyraldehyde + NADP+ + H2O <=> 4-Aminobutanoate + NADPH + H+ (R01986, EC 1.2.1.3). Catalysed by aldehyde dehydrogenase (NAD+): betB.
* 4-Aminobutyraldehyde <=> 4-Aminobutanoate. 4-Aminobutyraldehyde + NAD+ + H2O <=> 4-Aminobutanoate + NADH + H+ (R02549, EC 1.2.1.3). Catalysed by aldehyde dehydrogenase (NAD+): betB.
* N-Methylputrescine <=> 1-Methylpyrrolinium. N-Methylputrescine + Oxygen + H+ <=> 1-Methylpyrrolinium + Hydrogen peroxide + Ammonia (R04027, EC 1.4.3.21). Catalysed by primary-amine oxidase: maoII_1, maoII_2.
* 5-Hydroxy-N-formylkynurenine <=> 5-Hydroxykynurenine. 5-Hydroxy-N-formylkynurenine + H2O <=> 5-Hydroxykynurenine + Formate (R04911, EC 3.5.1.9). Catalysed by arylformamidase: pcd.
* L-Noradrenaline <=> 3,4-Dihydroxymandelaldehyde. L-Noradrenaline + H2O + Oxygen <=> 3,4-Dihydroxymandelaldehyde + Ammonia + Hydrogen peroxide (R02532, EC 1.4.3.4). Catalysed by monoamine oxidase: puo.

This pathway is Metabolic pathways - Anatilimnocola aggregata.
KEGG pathway aagg01100
